Glycosphingolipid biosynthesis-lacto and neolacto series in Homo sapiens
Subsystem of blankName (saracardoso/Metabolic_Models), a genome-scale metabolic model of Homo sapiens. It holds 40 reactions and 25 genes.

1. MAR00859, EC 2.4.1.206
   LacCer pool + UDP-N-acetylglucosamine => H+ + lc3Cer + UDP  (cytosol)
   Genes: B3GNT5
   KEGG R05971; MetaNetX MNXR108924

2. MAR00860, EC 2.4.1.86
   lc3Cer + UDP-galactose => H+ + lc4Cer + UDP  (cytosol)
   Genes: B3GALT2 or B3GALT1 or B3GALT5
   KEGG R06006; MetaNetX MNXR96168 Closed in the default model.

3. MAR00864, EC 2.4.1.69
   GDP-L-fucose + lc4Cer => GDP + H+ + IV2Fuc-Lc4Cer  (cytosol)
   Genes: FUT1 or FUT2
   KEGG R06156; MetaNetX MNXR109021 Closed in the default model.

4. MAR00867, EC 2.4.1.40
   IV2Fuc-Lc4Cer + UDP-N-acetyl-D-galactosamine => H+ + type I A glycolipid + UDP  (cytosol)
   Genes: ABO
   KEGG R06167; MetaNetX MNXR110046 Closed in the default model.

5. MAR00870, EC 2.4.1.65
   GDP-L-fucose + type I A glycolipid => fucacgalfucgalacglcgalgluside heparan sulfate + GDP + H+  (cytosol)
   Genes: FUT5 or FUT6 or FUT3
   KEGG R06162; MetaNetX MNXR110041 Closed in the default model.

6. MAR00868, EC 2.4.1.37
   IV2Fuc-Lc4Cer + UDP-galactose => H+ + type I B glycolipid + UDP  (cytosol)
   Genes: ABO
   KEGG R06168; MetaNetX MNXR109321 Closed in the default model.

7. MAR00865, EC 2.4.1.87
   lc4Cer + UDP-galactose => G00038 + H+ + UDP  (cytosol)
   Genes: GBGT1
   KEGG R06169; MetaNetX MNXR110047 Closed in the default model.

8. MAR00866, EC 2.4.1.69
   G00038 + GDP-L-fucose => GDP + H+ + type I B glycolipid  (cytosol)
   Genes: FUT1 or FUT2
   KEGG R06170; MetaNetX MNXR110048 Closed in the default model.

9. MAR00875, EC 2.4.1.-
   lc3Cer + UDP-galactose => H+ + paragloboside + UDP  (cytosol)
   Genes: B4GALT1 or B4GALT2 or B4GALT4 or B4GALT3
   KEGG R05977; MetaNetX MNXR96174

10. MAR00876, EC 2.4.99.10
   CMP-N-acetylneuraminate + paragloboside => CMP + H+ + sialyl-3-paragloboside  (cytosol)
   Genes: ST3GAL6
   KEGG R06026; MetaNetX MNXR104552

11. MAR00877, EC 2.4.99.8
   CMP-N-acetylneuraminate + sialyl-3-paragloboside => 3,8-LD1 + CMP + H+  (cytosol)
   Genes: ST8SIA1
   KEGG R06032; MetaNetX MNXR104591

12. MAR00878, EC 2.4.1.152, 2.4.1.-
   GDP-L-fucose + sialyl-3-paragloboside => GDP + H+ + IV3NeuAc,III3Fuc-nLc4Cer  (cytosol)
   Genes: FUT9 or FUT7 or FUT4
   KEGG R06075; MetaNetX MNXR99750

13. MAR00883, EC 2.4.1.69
   GDP-L-fucose + paragloboside => GDP + H+ + IV2Fuc-nLc4Cer  (cytosol)
   Genes: FUT1 or FUT2
   KEGG R06024; MetaNetX MNXR99724 Closed in the default model.

14. MAR00884, EC 2.4.1.40
   IV2Fuc-nLc4Cer + UDP-N-acetyl-D-galactosamine => H+ + type II A antigen + UDP  (cytosol)
   Genes: ABO
   KEGG R06187; MetaNetX MNXR110055 Closed in the default model.

15. MAR00885, EC 2.4.1.-
   type II A antigen + UDP-galactose => G00057 + H+ + UDP  (cytosol)
   KEGG R06198; MetaNetX MNXR110063 Closed in the default model.

16. MAR00886, EC 2.4.1.69
   G00057 + GDP-L-fucose => GDP + H+ + type III H glycolipid  (cytosol)
   Genes: FUT1 or FUT2
   KEGG R06031; MetaNetX MNXR109995 Closed in the default model.

17. MAR00887, EC 2.4.1.40
   type III H glycolipid + UDP-N-acetyl-D-galactosamine => H+ + type III A glycolipid + UDP  (cytosol)
   Genes: ABO
   KEGG R06197; MetaNetX MNXR95177 Closed in the default model.

18. MAR00889, EC 2.4.1.149, 2.4.1.-
   paragloboside + UDP-N-acetylglucosamine => H+ + nLc5Cer + UDP  (cytosol)
   Genes: B3GNT2 or B4GAT1 or B3GNT4 or B3GNT3
   KEGG R05975; MetaNetX MNXR109028

19. MAR00890, EC 2.4.1.-
   nLc5Cer + UDP-galactose => H+ + nLc6Cer + UDP  (cytosol)
   Genes: B4GALT1 or B4GALT2 or B4GALT4 or B4GALT3
   KEGG R06033; MetaNetX MNXR109996

20. MAR00891, EC 2.4.1.149, 2.4.1.-
   nLc6Cer + UDP-N-acetylglucosamine => H+ + nLc7Cer + UDP  (cytosol)
   Genes: B3GNT2 or B4GAT1 or B3GNT4 or B3GNT3
   KEGG R05974; MetaNetX MNXR109967

21. MAR00892, EC 2.4.1.-
   nLc7Cer + UDP-galactose => H+ + nLc8Cer + UDP  (cytosol)
   Genes: B3GNT3
   KEGG R06097; MetaNetX MNXR96184

22. MAR00893, EC 2.4.1.152, 2.4.1.65, 2.4.1.-
   GDP-L-fucose + nLc8Cer => G00084 + GDP + H+  (cytosol)
   Genes: FUT5 or FUT6 or FUT3 or FUT9 or FUT4
   KEGG R06039; MetaNetX MNXR110000

23. MAR00894, EC 2.4.1.152, 2.4.1.65, 2.4.1.-
   G00084 + GDP-L-fucose => G00085 + GDP + H+  (cytosol)
   Genes: FUT5 or FUT6 or FUT3 or FUT9 or FUT4
   KEGG R06222; MetaNetX MNXR110077

24. MAR00895, EC 2.4.1.152, 2.4.1.65, 2.4.1.-
   G00085 + GDP-L-fucose => G00086 + GDP + H+  (cytosol)
   Genes: FUT5 or FUT6 or FUT3 or FUT9 or FUT4
   KEGG R06224; MetaNetX MNXR110078

25. MAR00898, EC 2.4.1.69
   GDP-L-fucose + nLc6Cer => GDP + H+ + VI2Fuc-nLc6  (cytosol)
   Genes: FUT1 or FUT2
   KEGG R06035; MetaNetX MNXR109997 Closed in the default model.

26. MAR00899, EC 2.4.1.152, 2.4.1.65, 2.4.1.-
   GDP-L-fucose + VI2Fuc-nLc6 => G00081 + GDP + H+  (cytosol)
   Genes: FUT5 or FUT6 or FUT3 or FUT9 or FUT4
   KEGG R06076; MetaNetX MNXR110017 Closed in the default model.

27. MAR00900, EC 2.4.1.152, 2.4.1.65, 2.4.1.-
   G00081 + GDP-L-fucose => G00082 + GDP + H+  (cytosol)
   Genes: FUT5 or FUT6 or FUT3 or FUT9 or FUT4
   KEGG R06227; MetaNetX MNXR110080 Closed in the default model.

28. MAR00901, EC 2.4.1.37
   UDP-galactose + VI2Fuc-nLc6 => G00083 + H+ + UDP  (cytosol)
   Genes: ABO
   KEGG R06190; MetaNetX MNXR110057 Closed in the default model.

29. MAR00902, EC 2.4.1.40
   UDP-N-acetyl-D-galactosamine + VI2Fuc-nLc6 => G00072 + H+ + UDP  (cytosol)
   Genes: ABO
   KEGG R06193; MetaNetX MNXR110060 Closed in the default model.

30. MAR00903, EC 2.4.1.-
   G00072 + UDP-galactose => G00073 + H+ + UDP  (cytosol)
   KEGG R06192; MetaNetX MNXR110059 Closed in the default model.

31. MAR00904, EC 2.4.1.69
   G00073 + GDP-L-fucose => G00074 + GDP + H+  (cytosol)
   Genes: FUT1 or FUT2
   KEGG R06041; MetaNetX MNXR110001 Closed in the default model.

32. MAR00905, EC 2.4.1.40
   G00074 + UDP-N-acetyl-D-galactosamine => H+ + type IIIAb + UDP  (cytosol)
   Genes: ABO
   KEGG R06191; MetaNetX MNXR110058 Closed in the default model.

33. MAR00906, EC 2.4.1.150
   nLc6Cer + UDP-N-acetylglucosamine => G00077 + H+ + UDP  (cytosol)
   Genes: GCNT2
   KEGG R06189; MetaNetX MNXR110056

34. MAR00907, EC 2.4.1.-
   G00077 + UDP-galactose => H+ + iso-nLc8Cer + UDP  (cytosol)
   KEGG R06021; MetaNetX MNXR109988

35. MAR00908, EC 2.4.1.69
   GDP-L-fucose + iso-nLc8Cer => GDP + H+ + monofucosyllactoisooctaosylceramide  (cytosol)
   Genes: FUT1 or FUT2
   KEGG R06085; MetaNetX MNXR110026

36. MAR00909, EC 2.4.1.69
   GDP-L-fucose + monofucosyllactoisooctaosylceramide => G00079 + GDP + H+  (cytosol)
   Genes: FUT1 or FUT2
   KEGG R06086; MetaNetX MNXR110027

37. MAR00910, EC 2.4.99.10
   CMP-N-acetylneuraminate + nLc6Cer => CMP + H+ + VI3NeuAc-nLc6Cer  (cytosol)
   Genes: ST3GAL6
   KEGG R06037; MetaNetX MNXR109998 Closed in the default model.

38. MAR00911, EC 2.4.1.152, 2.4.1.65, 2.4.1.-
   GDP-L-fucose + nLc6Cer => GDP + H+ + III3Fuc-nLc6Cer  (cytosol)
   Genes: FUT5 or FUT6 or FUT3 or FUT9 or FUT4
   KEGG R06230; MetaNetX MNXR110081 Closed in the default model.

39. MAR00873, EC 2.4.1.65
   G00040 + GDP + H+ => GDP-L-fucose + type I B glycolipid  (cytosol)
   Genes: FUT5 or FUT6 or FUT3
   KEGG R06164; MetaNetX MNXR110043 Closed in the default model.

40. MAR00912, EC 2.4.1.23
   sphingosine + UDP-galactose <=> H+ + psychosine + UDP  (cytosol)
   KEGG R01928; MetaNetX MNXR107235